CS_bin_18_pep (JianfengLiu1/Biohydrogen_GEMs_iMeta): Histidine metabolism
Organism: an organism or community that the file does not name
12 reactions and 10 genes.
The model file names no subsystems; reactions are grouped by the subsystem or pathway that their identifiers have in BiGG, VMH, KEGG or MetaCyc, so a group may be only a fragment of its pathway.

- N-Formyl-L-glutamate + H2O -> Formate + L-Glutamate + H+ in the cytosol. N-Formyl-L-glutamate amidohydrolase (EC 3.5.1.68), no gene assigned. Rhea 12476, 12477; KEGG R00525; MetaNetX MNXR101945.
- L-Glutamate + 3-(Imidazol-4-yl)-2-oxopropyl phosphate -> 2-Oxoglutarate + L-Histidinol phosphate in the cytosol. Histidinol-phosphate transaminase (EC 2.6.1.9), encoded by CS_bin_18_GM002442. Rhea 23744, 23745; KEGG R03243; MetaNetX MNXR95852.
- H2O + L-Histidinol phosphate -> L-Histidinol + Phosphate in the cytosol. Histidinol-phosphatase (EC 3.1.3.15), encoded by CS_bin_18_GM000295 or CS_bin_18_GM002114. Rhea 14465, 14466; KEGG R03013; MetaNetX MNXR100642.
- H2O + L-Histidinol + 2 NAD+ -> 3 H+ + L-Histidine + 2 NADH in the cytosol. Histidinol dehydrogenase, cytosol (EC 1.1.1.23), encoded by CS_bin_18_GM002116. Rhea 20641, 20642; KEGG R01158; MetaNetX MNXR100587.
- H2O + L-Histidinol + 2 NAD+ -> 3 H+ + L-Histidine + 2 NADH in the cytosol. Histidinol dehydrogenase (EC 1.1.1.23), encoded by CS_bin_18_GM002116. Rhea 20641, 20642; KEGG R01158; MetaNetX MNXR100587.
- ATP + Alpha-D-Ribose 5-phosphate <-> AMP + H+ + 5-Phospho-alpha-D-ribose 1-diphosphate in the cytosol. Phosphoribosylpyrophosphate synthetase (EC 2.7.6.1), encoded by CS_bin_18_GM002379. MetaNetX MNXR103215.
- ATP + 5-Phospho-alpha-D-ribose 1-diphosphate -> Diphosphate + 1-(5-Phosphoribosyl)-ATP in the cytosol. ATP phosphoribosyltransferase (EC 2.4.2.17), encoded by CS_bin_18_GM001643. Rhea 18473, 18474; KEGG R01071; MetaNetX MNXR96132.
- H2O + 1-(5-Phosphoribosyl)-ATP -> H+ + Diphosphate + 1-(5-Phosphoribosyl)-AMP in the cytosol. Phosphoribosyl-ATP pyrophosphatase (EC 3.6.1.31), encoded by CS_bin_18_GM000090 or CS_bin_18_GM001270. Rhea 22828, 22829; KEGG R04035; MetaNetX MNXR103155.
- H2O + 1-(5-Phosphoribosyl)-AMP -> 1-(5-Phosphoribosyl)-5-[(5-phosphoribosylamino)methylideneamino]imidazole-4-carboxamide in the cytosol. Phosphoribosyl-AMP cyclohydrolase (EC 3.5.4.19), encoded by CS_bin_18_GM000090. Rhea 20049, 20050; KEGG R04037; MetaNetX MNXR103154.
- 1-(5-Phosphoribosyl)-5-[(5-phosphoribosylamino)methylideneamino]imidazole-4-carboxamide <-> 5-[(5-phospho-1-deoxyribulos-1-ylamino)methylideneamino]-1-(5-phosphoribosyl)imidazole-4-carboxamide in the cytosol. 1-(5-phosphoribosyl)-5-[(5-phosphoribosylamino)methylideneamino)imidazole-4-carboxamide isomerase (EC 5.3.1.16), encoded by CS_bin_18_GM002112. Rhea 15469, 15470; KEGG R04640; MetaNetX MNXR103169.
- L-Glutamine + 5-[(5-phospho-1-deoxyribulos-1-ylamino)methylideneamino]-1-(5-phosphoribosyl)imidazole-4-carboxamide -> 5-Amino-1-(5-Phospho-D-ribosyl)imidazole-4-carboxamide + D-erythro-1-(Imidazol-4-yl)glycerol 3-phosphate + L-Glutamate + H+ in the cytosol. Imidazole-glycerol-3-phosphate synthase (EC 2.4.2.-, 4.1.3.-), encoded by CS_bin_18_GM002113. Rhea 24793, 24794; KEGG R04558; MetaNetX MNXR100811.
- D-erythro-1-(Imidazol-4-yl)glycerol 3-phosphate -> H2O + 3-(Imidazol-4-yl)-2-oxopropyl phosphate in the cytosol. Imidazoleglycerol-phosphate dehydratase (EC 4.2.1.19), encoded by CS_bin_18_GM002114. Rhea 11040, 11041; KEGG R03457; MetaNetX MNXR100813.